AGORA2 Clostridium clostridioforme 90A7: Glyoxylate and dicarboxylate metabolism
Organism: Clostridium clostridioforme 90A7
11 reactions and 28 genes.

reaction | equation | compartment | EC | gene rule | PMID
FDH: Formate Dehydrogenase | Formate + NAD+ → CO2 + NADH | cytosol | 1.2.1.2 | HMPREF1082_RS09485 or HMPREF1082_RS27110 | -
FORAHL: Formamide hydro-lyase | Formamide ⇌ hydrogen cyanide + H2O | cytosol | - | HMPREF1082_RS10760 or HMPREF1082_RS10755 or HMPREF1082_RS03305 | -
GLXO1: Glyoxylate Oxidase | glyoxylate + H2O + NAD+ → 2 H+ + NADH + oxalate(2-) | cytosol | - | HMPREF1082_RS01530 or HMPREF1082_RS12430 or WP_002568442.1 or WP_002575718.1 | -
GLYCLTDx: Glycolate dehydrogenase (NAD) | glyoxylate + H+ + NADH → glycolate + NAD+ | cytosol | 1.1.1.26 | (HMPREF1082_RS04635 and HMPREF1082_RS04635) or HMPREF1082_RS04635 or (WP_002567955.1 or WP_002576711.1 or WP_038269979.1) | -
GLYCLTDy: Glycolate Dehydrogenase (NADP) | glyoxylate + H+ + NADPH → glycolate + NADP+ | cytosol | 1.1.1.79 | HMPREF1082_RS04635 and HMPREF1082_RS04635 | -
LCARS: lacaldehyde reductase (S-propane-1,2-diol forming) | H+ + (S)-lactaldehyde + NADH ⇌ (S)-propane-1,2-diol + NAD+ | cytosol | 1.1.1.77 | (HMPREF1082_RS12855 or WP_002590679.1) or (HMPREF1082_RS12855 or WP_002590679.1) | -
PGLYCP: Phosphoglycolate Phosphatase | 2-phosphonatoglycolate(3-) + H2O → glycolate + phosphate | cytosol | 3.1.3.18 | WP_002571170.1 or HMPREF1082_RS08630 or HMPREF1082_RS09120 or WP_002591877.1 or HMPREF1082_RS04545 or WP_002589706.1 | -
TARTD: L(+)-tartrate dehydratase | L-tartrate → H2O + Oxaloacetate | cytosol | 4.2.1.32 | HMPREF1082_RS27695 or HMPREF1082_RS27690 | -
TRSAR: tartronate semialdehyde reductase irreversible | 2-Hydroxy-3-oxopropanoate + H+ + NADH → D-glycerate + NAD+ | cytosol | - | (WP_002591124.1 or HMPREF1082_RS16210 or HMPREF1082_RS15980 or WP_002576128.1) or (HMPREF1082_RS16210 or WP_002591124.1 or HMPREF1082_RS15980 or WP_002576128.1) | -
GLYCK2: Glycerate Kinase | ATP + D-glycerate → D-Glycerate 2-phosphate + ADP + H+ | cytosol | 2.7.1.165, 2.7.1.31 | HMPREF1082_RS22925 | -
TRSARry: tartronate semialdehyde reductase, NADP | 2-Hydroxy-3-oxopropanoate + H+ + NADPH ⇌ D-glycerate + NADP+ | cytosol | 1.1.1.60 | (WP_002576128.1 or HMPREF1082_RS15980 or WP_002591124.1 or HMPREF1082_RS16210) or (HMPREF1082_RS16210 or WP_002591124.1 or WP_002576128.1 or HMPREF1082_RS15980) | -